Carbohydrate Metabolism in an organism or community that the file does not name
Subsystem of SRR9205571.asm1 (Gibbons-Lab/2021_microbiome_course_data), a genome-scale metabolic model of an organism or community that the file does not name. It holds 10 reactions and 6 genes.
The model file names no subsystems; reactions are grouped by the subsystem or pathway that their identifiers have in BiGG, VMH, KEGG or MetaCyc, so a group may be only a fragment of its pathway.

reaction | equation | compartment | EC | gene rule | PMID
ACOAM: Acetate CoA ligase AMP-forming | Acetate + ATP -> Acetyl adenylate + Diphosphate | cytosol | - | k141_23_155 | -
AACLAM: Acetyl adenylate CoA ligase AMP-forming | Acetyl adenylate + Coenzyme A <-> Acetyl-CoA + AMP | cytosol | - | k141_23_155 | -
GLCE: Alpha-D-Glucose 1-epimerase | D-Glucose <-> Beta-D-Glucose | cytosol | - | - | -
GLCBPP: ATP D-glucose 6-phosphotransferase | ATP + Beta-D-Glucose -> ADP + Beta D glucose 6 phosphate + H+ | cytosol | - | k141_81_11 | -
GNK_1: Gluconokinase | ATP + D-Gluconate -> 6-Phospho-D-gluconate + ADP + H+ | cytosol | - | - | -
GalMr: Aldose 1-epimerase | Alpha D-glucose <-> D-Glucose | cytosol | 5.1.3.3 | k141_34_502 | -
HEX1_1: Hexokinase (D-glucose:ATP) | ATP + D-Glucose -> ADP + D-Glucose 6-phosphate + H+ | cytosol | - | k141_81_11 | -
MI3PP_1: Myo-inositol 3-phosphatase | H2O + 1D-myo-Inositol 3-phosphate -> Myo-Inositol + Phosphate | cytosol | - | k141_77_31 | -
PGLYCP_1: Phosphoglycolate phosphatase | 2-Phosphoglycolate + H2O -> Glycolate + Phosphate | cytosol | - | k141_54_2 | -
RBK2: Ribokinase reversible | ATP + D-Ribose -> ADP + Alpha-D-Ribose 5-phosphate + H+ | cytosol | - | k141_62_47 | -

Genes: k141_23_155, k141_81_11, k141_34_502, k141_77_31, k141_54_2, k141_62_47